One subsystem of KBase model GCF_001420855.1, a genome-scale metabolic model of Bacillus thuringiensis: 4 reactions and 3 genes.
The model file names no subsystems; reactions are grouped by the subsystem or pathway that their identifiers have in BiGG, VMH, KEGG or MetaCyc, so a group may be only a fragment of its pathway.

- ATP + D-fructose-1-phosphate <=> ADP + H+ + D-fructose-1,6-bisphosphate in the cytosol. ATP:D-fructose-1-phosphate 6-phosphotransferase (EC 2.7.1.56), encoded by AQ980_RS11125.
- D-fructose-1-phosphate <=> Glycerone-phosphate + D-Glyceraldehyde in the cytosol. D-Fructose 1-phosphate D-glyceraldehyde-3-phosphate-lyase (EC 4.1.2.13), encoded by AQ980_RS02595.
- D-mannose-6-phosphate <=> D-Mannose1-phosphate in the cytosol. D-Mannose 6-phosphate 1,6-phosphomutase (EC 5.4.2.8), encoded by AQ980_RS08350.
- GTP + D-Mannose1-phosphate <=> PPi + GDP-mannose in the cytosol. GTP:alpha-D-mannose-1-phosphate guanylyltransferase (EC 2.7.7.13), encoded by AQ980_RS08350.

Subsystem: Fructose and mannose metabolism